# Thiamine metabolism - Bibersteinia trehalosi USDA-ARS-USMARC-190
KEGG pathway btra00730
Organism: Bibersteinia trehalosi USDA-ARS-USMARC-190 (Prokaryotes > Bacteria > other Gammaproteobacteria > Bibersteinia)
Genes are placed on KEGG's reference pathway by orthology. The organism may not use every step.
Class: Metabolism > Metabolism of cofactors and vitamins

[Thiamine salvage pathway, HMP/HET => TMP (module M00899, complete in this genome)]
1. 5-(2-Hydroxyethyl)-4-methylthiazole => 4-Methyl-5-(2-phosphooxyethyl)thiazole. ATP + 5-(2-Hydroxyethyl)-4-methylthiazole <=> ADP + 4-Methyl-5-(2-phosphooxyethyl)thiazole (R04448, EC 2.7.1.50). Catalysed by hydroxyethylthiazole kinase: F544_10980.
2. New starting compound: 4-Amino-5-hydroxymethyl-2-methylpyrimidine => 4-Amino-2-methyl-5-(phosphooxymethyl)pyrimidine. ATP + 4-Amino-5-hydroxymethyl-2-methylpyrimidine <=> ADP + 4-Amino-2-methyl-5-(phosphooxymethyl)pyrimidine (R03471, EC 2.7.1.49). Catalysed by hydroxymethylpyrimidine/phosphomethylpyrimidine kinase: F544_10970.
3. 4-Amino-2-methyl-5-(phosphooxymethyl)pyrimidine => 4-Amino-5-hydroxymethyl-2-methylpyrimidine diphosphate. ATP + 4-Amino-2-methyl-5-(phosphooxymethyl)pyrimidine <=> ADP + 4-Amino-5-hydroxymethyl-2-methylpyrimidine diphosphate (R04509, EC 2.7.4.7). Catalysed by hydroxymethylpyrimidine/phosphomethylpyrimidine kinase: F544_10970.
4. 4-Amino-5-hydroxymethyl-2-methylpyrimidine diphosphate + 4-Methyl-5-(2-phosphooxyethyl)thiazole => Thiamin monophosphate. 4-Amino-5-hydroxymethyl-2-methylpyrimidine diphosphate + 4-Methyl-5-(2-phosphooxyethyl)thiazole <=> Diphosphate + Thiamin monophosphate (R03223, EC 2.5.1.3). Catalysed by thiamine-phosphate pyrophosphorylase: F544_10960.

[Thiamine biosynthesis, archaea, AIR (+ NAD+) => TMP/TPP (module M00896, partly present)]
1. Glycine + NAD+ => ADP-5-ethyl-4-methylthiazole-2-carboxylate. Reaction R12026. No gene is listed for this step.
2. ADP-5-ethyl-4-methylthiazole-2-carboxylate => 2-(2-Carboxy-4-methylthiazol-5-yl)ethyl phosphate. Reaction R10711. No gene is listed for this step.
3. New starting compound: Aminoimidazole ribotide => 4-Amino-2-methyl-5-(phosphooxymethyl)pyrimidine. Reaction R03472. No gene is listed for this step.
4. 4-Amino-2-methyl-5-(phosphooxymethyl)pyrimidine => 4-Amino-5-hydroxymethyl-2-methylpyrimidine diphosphate. Reaction R04509 (F544_10970), as in step 3 of module M00899.
5. 4-Amino-5-hydroxymethyl-2-methylpyrimidine diphosphate + 2-(2-Carboxy-4-methylthiazol-5-yl)ethyl phosphate => Thiamin monophosphate. 4-Amino-5-hydroxymethyl-2-methylpyrimidine diphosphate + 2-(2-Carboxy-4-methylthiazol-5-yl)ethyl phosphate <=> Thiamin monophosphate + Diphosphate + CO2 (R10712, EC 2.5.1.3). Catalysed by thiamine-phosphate pyrophosphorylase: F544_10960.
6. Thiamin monophosphate => Thiamin diphosphate. ATP + Thiamin monophosphate <=> ADP + Thiamin diphosphate (R00617, EC 2.7.4.16). Catalysed by thiamine-monophosphate kinase: F544_17930.

[Further reactions]
  Adenylyl-[sulfur-carrier protein] => Thiocarboxy-[sulfur-carrier protein]. [Enzyme]-S-sulfanylcysteine + Adenylyl-[sulfur-carrier protein] + Reduced acceptor <=> AMP + Thiocarboxy-[sulfur-carrier protein] + [Enzyme]-cysteine + Acceptor (R07461, EC 2.8.1.4). Catalysed by tRNA uracil 4-sulfurtransferase: F544_8390.
  Thiamin monophosphate => Thiamine. Thiamin monophosphate + H2O <=> Thiamine + Orthophosphate (R02135, EC 3.1.3.100). Catalysed by ribosome biogenesis GTPase / thiamine phosphate phosphatase: F544_15610.
  Thiamine => Thiamin diphosphate. ATP + Thiamine <=> AMP + Thiamin diphosphate (R00619, EC 2.7.6.2). Catalysed by thiamine pyrophosphokinase: F544_16990.
  Thiamin diphosphate => Thiamin monophosphate. Thiamin diphosphate + H2O <=> Thiamin monophosphate + Orthophosphate (R00615, EC 3.6.1.-). Catalysed by ribosome biogenesis GTPase / thiamine phosphate phosphatase: F544_15610.
  Thiamin diphosphate => Thiamin triphosphate. Thiamin diphosphate + ADP <=> Thiamin triphosphate + AMP (R11319, EC 2.7.4.3). Catalysed by adenylate kinase: F544_6520.
  D-Glyceraldehyde 3-phosphate + Pyruvate => 1-Deoxy-D-xylulose 5-phosphate. Pyruvate + D-Glyceraldehyde 3-phosphate <=> 1-Deoxy-D-xylulose 5-phosphate + CO2 (R05636, EC 2.2.1.7). Catalysed by 1-deoxy-D-xylulose-5-phosphate synthase: F544_7490.
  [Enzyme]-cysteine + L-Cysteine => [Enzyme]-S-sulfanylcysteine. [Enzyme]-cysteine + L-Cysteine <=> [Enzyme]-S-sulfanylcysteine + L-Alanine (R07460, EC 2.8.1.7). Catalysed by cysteine desulfurase: F544_13930.

[Modules complete in this genome]
  Thiamine salvage pathway, HMP/HET => TMP (M00899)
